# De Novo Triacylglycerol Biosynthesis TG(a-25:0/a-15:0/a-15:0) (SMP0103503, PW104543)

Organism: Mus musculus
Category: Metabolic
Propagated by homology from PW040059

## Description
A triglyceride (TG, triacylglycerol, TAG, or triacylglyceride) is an ester derived from glycerol and three fatty acids. Triglycerides are the main constituents of body fat in humans and other animals, as well as vegetable fat. They are also present in the blood to enable the bidirectional transference of adipose fat and blood glucose from the liver, and are a major component of human skin oils (Wikipedia). De novo biosynthesis of triglycerides is also known as the phosphatidic acid pathway, and it is mainly associated with the liver and adipose tissue. All membrane-localized enzymes are coloured dark green in the image. First, dihydroxyacetone phosphate (or glycerone phosphate) from glycolysis is used by the cytosolic enzyme glycerol-3-phosphate dehydrogenase [NAD(+)] to synthesize sn-glycerol 3-phosphate. Second, the mitochondrial outer membrane enzyme glycerol-3-phosphate acyltransferase esterifies an acyl-group to the sn-1 position of sn-glycerol 3-phosphate to form 1-acyl-sn-glycerol 3-phosphate (lysophosphatidic acid or LPA). The next three steps are localized to the endoplasmic reticulum membrane. The enzyme 1-acyl-sn-glycerol-3-phosphate acyltransferase converts LPA into phosphatidic acid (1,2-diacyl-sn-glycerol 3-phosphate) by esterifying an acyl-group to the sn-2 position of the glycerol backbone. Next, magnesium-dependent phosphatidate phosphatase catalyzes the conversion of phosphatidic acid into diacylglycerol. Last, the enzyme diacylglycerol O-acyltransferase synthesizes triacylglycerol from diacylglycerol and a fatty acyl-CoA.

## Proteins
Diacylglycerol O-acyltransferase 1 (Dgat1, Q9Z2A7); Glycerol-3-phosphate acyltransferase 1, mitochondrial (Gpam, Q61586); Phosphatidate phosphatase LPIN1 (Lpin1, Q91ZP3); 1-acyl-sn-glycerol-3-phosphate acyltransferase beta (Agpat2, Q8K3K7); Glycerol-3-phosphate dehydrogenase [NAD(+)], cytoplasmic (Gpd1, P13707)

## Metabolites
Anteisopentacosanoyl-CoA; Anteisopentadecanoyl-CoA; Coenzyme A; DG(a-25:0/a-15:0/0:0); Dihydroxyacetone phosphate; Glycerol 3-phosphate; Hydrogen Ion; LPA(a-25:0/0:0); NAD; NADH; PA(a-25:0/a-15:0); Phosphate; TG(a-25:0/a-15:0/a-15:0); Water

## Reactions
1. NADH + Dihydroxyacetone phosphate + Hydrogen Ion => NAD + Glycerol 3-phosphate; catalyst: Glycerol-3-phosphate dehydrogenase [NAD(+)], cytoplasmic (Gpd1)
2. Anteisopentacosanoyl-CoA + Glycerol 3-phosphate => Coenzyme A + LPA(a-25:0/0:0); catalyst: Glycerol-3-phosphate acyltransferase 1, mitochondrial (Gpam)
3. Transport: LPA(a-25:0/0:0) [Mitochondrial Outer Membrane] => LPA(a-25:0/0:0) [Endoplasmic Reticulum Membrane]
4. LPA(a-25:0/0:0) + Anteisopentadecanoyl-CoA => Coenzyme A + PA(a-25:0/a-15:0); catalyst: 1-acyl-sn-glycerol-3-phosphate acyltransferase beta (Agpat2)
5. Water + PA(a-25:0/a-15:0) => DG(a-25:0/a-15:0/0:0) + Phosphate; catalyst: Phosphatidate phosphatase LPIN1 (Lpin1)
6. Anteisopentadecanoyl-CoA + DG(a-25:0/a-15:0/0:0) => Coenzyme A + TG(a-25:0/a-15:0/a-15:0); catalyst: Diacylglycerol O-acyltransferase 1 (Dgat1)

## Linked pathways
Glycolysis via Dihydroxyacetone phosphate

## References
PMID 8944226